Gut microbiome atlas model msp_0474: Galactose metabolism
Organism: Dakarella massiliensis (metagenomic species pangenome msp_0474)
12 reactions.
The model file names no subsystems; reactions are grouped by the subsystem or pathway that their identifiers have in BiGG, VMH, KEGG or MetaCyc, so a group may be only a fragment of its pathway.

reaction | equation | compartment | EC | gene rule | PMID
UDPglucose 4-epimerase | UDP-glucose <-> UDP-galactose | cytosol | 5.1.3.2 | - | -
UDP-D-galactopyranose furanomutase | UDP-galactose <-> UDP-D-galacto-1,4-furanose | cytosol | 5.4.99.9 | - | -
alpha-D-Glucoside glucohydrolase | H2O + Sucrose -> D-Glucose + D-Fructose | cytosol | 3.2.1.20, 3.2.1.26, 3.2.1.48 | - | -
D-Galactose:oxygen 6-oxidoreductase | H2O + O2 + Galactose -> H2O2 + H+ + D-Galactonate | cytosol | 1.1.3.9 | - | -
D-Galactonate hydro-lyase | D-Galactonate -> H2O + 2-Dehydro-3-deoxy-D-galactonate | cytosol | 4.2.1.6 | - | -
Raffinose fructohydrolase | H2O + Melitose -> D-Fructose + Melibiose | cytosol | 3.2.1.26 | - | -
ATP:D-tagatose-6-phosphate 1-phosphotransferase | ATP + D-Tagatose 6-phosphate -> ADP + D-Tagatose 1,6-biphosphate | cytosol | 2.7.1.11, 2.7.1.144, 2.7.1.145, 2.7.1.56 | - | -
ITP:D-Tagatose 6-phosphate 1-phosphotransferase | ITP + D-Tagatose 6-phosphate <-> IDP + D-Tagatose 1,6-biphosphate | cytosol | 2.7.1.11 | - | -
CTP:D-Tagatose 6-phosphate 1-phosphotransferase | CTP + D-Tagatose 6-phosphate -> CDP + D-Tagatose 1,6-biphosphate | cytosol | 2.7.1.11 | - | -
UTP:D-Tagatose 6-phosphate 1-phosphotransferase | UTP + D-Tagatose 6-phosphate -> UDP + D-Tagatose 1,6-biphosphate | cytosol | 2.7.1.11 | - | -
Stachyose fructohydrolase | H2O + Stachyose -> D-Fructose + Manninotriose | cytosol | 3.2.1.26 | - | -
Protein-N(pai)-phosphohistidine:sugar N(pai)-phosphotransferase | H+ + Dulcose + Protein N-pros-phosphohistidine -> Galactitol 1-phosphate + Protein histidine | cytosol | 2.7.1.69 | - | -